One subsystem of AGORA2 Bifidobacterium longum subsp longum KACC 91563, a genome-scale metabolic model of Bifidobacterium longum subsp longum KACC 91563, version 2.01: 16 reactions and 1 gene.

reaction | equation | compartment | EC | gene rule | PMID
Cobinamide adenyltransferase | ATP + Cobinamide + H+ <-> Adenosyl cobinamide + triphosphate(5-) | cytosol | 2.5.1.17 | - | -
Adenosyl cobinamide kinase | Adenosyl cobinamide + ATP -> Adenosyl cobinamide phosphate + ADP + H+ | cytosol | 2.7.1.156 | BLNIAS_RS07720 | -
Adenosyl cobinamide phosphate guanyltransferase | Adenosyl cobinamide phosphate + GTP + H+ -> Adenosine-GDP-cobinamide + Diphosphate | cytosol | 2.7.1.156 | - | -
Adenosylcobalamin 5-phosphate synthase | Adenosine-GDP-cobinamide + N1-(alpha-D-ribosyl)-5,6-dimethylbenzimidazole -> Adenosylcobalamin + GMP + H+ | cytosol | 3.1.3.73 | - | -
cob(I)alamin adenosyltransferase | ATP + Cob(I)alamin + H+ <-> Adenosylcobalamin + triphosphate(5-) | cytosol | 2.5.1.17 | - | -
Adenosyl cobinamide kinase (GTP) | Adenosyl cobinamide + GTP -> Adenosyl cobinamide phosphate + GDP + H+ | cytosol | 2.7.1.156 | BLNIAS_RS07720 | -
precorrin-4 C11-methyltransferase | S-Adenosyl-L-methionine + cobalt-precorrin 4 -> S-Adenosyl-L-homocysteine + cobalt-precorrin 5 + H+ | cytosol | 2.1.1.133 | - | -
precorrin-5 C1-methyltransferase | S-Adenosyl-L-methionine + cobalt-precorrin 5 + H2O -> Acetaldehyde + S-Adenosyl-L-homocysteine + cobalt-precorrin 6 + H+ | cytosol | 2.1.1.- | - | -
Oxygen Independent coproporphyrinogen-III oxidase | 2 S-Adenosyl-L-methionine + Coproporphyrinogen III -> 2 CO2 + 2 5-Deoxyadenosine + 2 L-methionine + Protoporphyrinogen IX | cytosol | 1.3.99.22 | - | -
protoporphyrinogen oxidase (anaerobic) | 3 Fumarate + Protoporphyrinogen IX -> Protoporphyrin + 3 Succinate | cytosol | 1.3.3.4 | - | -
cob(II)yrinic acid a,c-diamide reductase | 2 Cob(II)yrinate a,c diamide + NADH -> 2 Cob(I)yrinate a,c diamide + H+ + NAD+ | cytosol | 1.16.8.1 | - | -
L threonine kinase | ATP + L-threonine -> ADP + H+ + L-Threonine O-3-phosphate | cytosol | 2.7.1.177 | - | -
alpha-ribazole 5-phosphate phosphatase | N1-(5-Phospho-alpha-D-ribosyl)-5,6-dimethylbenzimidazole + H2O -> phosphate + N1-(alpha-D-ribosyl)-5,6-dimethylbenzimidazole | cytosol | 3.1.3.- | - | -
uroporphyrinogen methyltransferase | 2 S-Adenosyl-L-methionine + Uroporphyrinogen III -> 2 S-Adenosyl-L-homocysteine + dihydrosirohydrochlorin + H+ | cytosol | 2.1.1.107 | - | -
sirohydrochlorin dehydrogenase (NAD) | dihydrosirohydrochlorin + NAD+ -> H+ + NADH + sirohydrochlorin | cytosol | 1.3.1.76, 2.1.1.107 | - | -
sirohydrochlorin ferrochelatase | Fe2+ + sirohydrochlorin -> 3 H+ + Siroheme | cytosol | 2.1.1.107, 1.3.1.76, 4.99.1.4 | - | -

Subsystem: Vitamin B12 metabolism